Vitamin B6 metabolism in Yarrowia lipolytica
Subsystem of Genome-scale model of Yarrowia lipolytica W29 (yhong075-sketch/iyali26_gem), a genome-scale metabolic model of Yarrowia lipolytica. It holds 8 reactions and 6 genes.

1. pyridoxamine 5'-phosphate oxidase, EC 1.4.3.5
   H2O + oxygen + pyridoxamine 5'-phosphate → ammonium + hydrogen peroxide + pyridoxal 5'-phosphate  (cytoplasm)
   Genes: YALI1_D17482g

2. pyridoxine 5'-phosphate oxidase, EC 1.4.3.5
   oxygen + pyridoxine 5'-phosphate ⇌ hydrogen peroxide + pyridoxal 5'-phosphate  (cytoplasm)
   Genes: YALI1_D17482g

3. pyridoxine oxidase, EC 1.4.3.5
   oxygen + pyridoxine → hydrogen peroxide + pyridoxal  (cytoplasm)
   Genes: YALI1_D17482g

4. pyridoxal oxidase, EC 1.4.3.5
   2 H2O + ammonium + 0.5 oxygen + pyridoxal + H+_p+1 → 2 hydrogen peroxide + pyridoxamine  (cytoplasm)
   Genes: YALI1_D17482g

5. Pyridoxine:NADP+ 4-oxidoreductase, EC 1.1.1.65
   NADP(+)_C21H28N7O17P3 + pyridoxine ⇌ H+_p+1 + NADPH + pyridoxal  (cytoplasm)
   Genes: YALI1_F03136g

6. 4-hydroxy-L-threonine synthase, EC 4.2.3.1
   H2O + 4-(phosphonooxy)-L-threonine + 2 H+_p+1 → phosphate + 4-hydroxy-L-threonine  (cytoplasm)
   Genes: YALI1_F30459g

7. NO NAME, EC 3.5.1.2, 4.3.3.6
   D-ribulose 5-phosphate + L-glutamine + glyceraldehyde 3-phosphate + 2 H+_p+1 → 3 H2O + phosphate + L-glutamate + pyridoxal 5'-phosphate  (cytoplasm)
   Genes: YALI1_E24461g and YALI1_C33299g

8. pyridoxine kinase, EC 2.7.1.35, 2.7.1.-
   ATP + pyridoxine → ADP + pyridoxine 5'-phosphate  (cytoplasm)
   Genes: COBRAProtein874

Genes: YALI1_F30459g, YALI1_D17482g, COBRAProtein874, YALI1_E24461g, YALI1_C33299g, YALI1_F03136g